Cardiolipin Biosynthesis CL(10:0/i-12:0/i-20:0/24:0) (SMP0180602, PW182294)

Organism: Homo sapiens
Category: Metabolic

Summary
Cardiolipin (CL) is an important component of the inner mitochondrial membrane where it constitutes about 20% of the total lipid composition. It is essential for the optimal function of numerous enzymes that are involved in mitochondrial energy metabolism (Wikipedia). Cardiolipin biosynthesis occurs mainly in the mitochondria, but there also exists an alternative synthesis route for CDP-diacylglycerol that takes place in the endoplasmic reticulum. This second route may supplement this pathway. All membrane-localized enzymes are coloured dark green in the image. First, dihydroxyacetone phosphate (or glycerone phosphate) from glycolysis is used by the cytosolic enzyme glycerol-3-phosphate dehydrogenase [NAD(+)] to synthesize sn-glycerol 3-phosphate. Second, the mitochondrial outer membrane enzyme glycerol-3-phosphate acyltransferase esterifies an acyl-group to the sn-1 position of sn-glycerol 3-phosphate to form 1-acyl-sn-glycerol 3-phosphate (lysophosphatidic acid or LPA). Third, the enzyme 1-acyl-sn-glycerol-3-phosphate acyltransferase converts LPA into phosphatidic acid (PA or 1,2-diacyl-sn-glycerol 3-phosphate) by esterifying an acyl-group to the sn-2 position of the glycerol backbone. PA is then transferred to the inner mitochondrial membrane to continue cardiolipin synthesis. Fourth, magnesium-dependent phosphatidate cytidylyltransferase catalyzes the conversion of PA into CDP-diacylglycerol. Fifth, CDP-diacylglycerol--glycerol-3-phosphate 3-phosphatidyltransferase synthesizes phosphatidylglycerophosphate (PGP). Sixth, phosphatidylglycerophosphatase and protein-tyrosine phosphatase dephosphorylates PGP to form phosphatidylglycerol (PG). Last, cardiolipin synthase catalyzes the synthesis of cardiolipin by transferring a phosphatidyl group from a second CDP-diacylglycerol to PG. It requires a divalent metal cation cofactor.

References
PMID 16678169, PMID 21173190, PMID 22409430, PMID 18238778, PMID 16460752, PMID 24549054, PMID 7772607, PMID 14702039, PMID 17974005